Lactobacillus ingluviei strain DSM 14792 (Tjmoutinho/Lactobacillus): Glycolysis / Gluconeogenesis
Organism: Limosilactobacillus ingluviei
19 reactions and 27 genes.
The model file names no subsystems; reactions are grouped by the subsystem or pathway that their identifiers have in BiGG, VMH, KEGG or MetaCyc, so a group may be only a fragment of its pathway.

- Oxaloacetate + ITP <-> CO2 + Phosphoenolpyruvate + IDP in the cytosol. ITP:oxaloacetate carboxy-lyase (adding ITP; phosphoenolpyruvate-forming) (EC 4.1.1.32), encoded by 148604_._4_._peg_._1147.
- ATP + Pyruvate <-> ADP + Phosphoenolpyruvate + H+ in the cytosol. ATP:pyruvate 2-O-phosphotransferase (EC 2.7.1.40), encoded by 148604_._4_._peg_._1448.
- 2-Phospho-D-glycerate <-> H2O + Phosphoenolpyruvate in the cytosol. 2-phospho-D-glycerate hydro-lyase (phosphoenolpyruvate-forming) (EC 4.2.1.11), encoded by 148604_._4_._peg_._1808 or 148604_._4_._peg_._2055.
- NAD + Phosphate + Glyceraldehyde3-phosphate <-> NADH + H+ + 1,3-Bisphospho-D-glycerate in the cytosol. D-Glyceraldehyde-3-phosphate:NAD+ oxidoreductase(phosphorylating) (EC 1.2.1.12, 1.2.1.59), encoded by 148604_._4_._peg_._1815.
- ATP + 3-Phosphoglycerate <-> ADP + 1,3-Bisphospho-D-glycerate in the cytosol. ATP:3-phospho-D-glycerate 1-phosphotransferase (EC 2.7.2.3), encoded by 148604_._4_._peg_._1814.
- Oxaloacetate + GTP -> CO2 + GDP + Phosphoenolpyruvate in the cytosol. GTP:oxaloacetate carboxy-lyase (adding GTP;phosphoenolpyruvate-forming) (EC 4.1.1.32), encoded by 148604_._4_._peg_._1147.
- NAD + L-Lactate <-> NADH + Pyruvate + H+ in the cytosol. (S)-Lactate:NAD+ oxidoreductase (EC 1.1.1.27), encoded by (148604_._4_._peg_._168 or 148604_._4_._peg_._1848 or 148604_._4_._peg_._255 or 148604_._4_._peg_._681) or (148604_._4_._peg_._168 or 148604_._4_._peg_._1848 or 148604_._4_._peg_._255 or 148604_._4_._peg_._681).
- Pyruvate + TPP + H+ -> CO2 + 2-Hydroxyethyl-ThPP in the cytosol. pyruvate:thiamin diphosphate acetaldehydetransferase (decarboxylating) (EC 1.2.4.1, 2.2.1.6, 4.1.1.1), encoded by 148604_._4_._peg_._583 or (148604_._4_._peg_._1406 and 148604_._4_._peg_._1407).
- Lipoamide + 2-Hydroxyethyl-ThPP <-> TPP + S-Acetyldihydrolipoamide in the cytosol. 2-(alpha-Hydroxyethyl)thiamine diphosphate:lipoamide (EC 1.2.4.1), encoded by 148604_._4_._peg_._1406 and 148604_._4_._peg_._1407.
- Acetyl-CoA + Dihydrolipoamide <-> CoA + S-Acetyldihydrolipoamide in the cytosol. acetyl-CoA:enzyme N6-(dihydrolipoyl)lysine S-acetyltransferase (EC 2.3.1.12), encoded by 148604_._4_._peg_._1405.
- Glyceraldehyde3-phosphate <-> Glycerone-phosphate in the cytosol. D-glyceraldehyde-3-phosphate aldose-ketose-isomerase (EC 5.3.1.1), encoded by 148604_._4_._peg_._1813 or 148604_._4_._peg_._971.
- 2 H+ + 2 Glucose-1-phosphate <-> D-Glucose + alpha-D-glucose-1,6-biphosphate in the cytosol. D-Glucose-1-phosphate:D-glucose-1-phosphate 6-phosphotransferase (EC 2.7.1.41), encoded by 148604_._4_._peg_._493.
- D-Glucose <-> beta-D-Glucose in the cytosol. D-glucose 1-epimerase (EC 5.1.3.3), encoded by 148604_._4_._peg_._1086.
- ATP + beta-D-Glucose <-> ADP + H+ + beta-D-Glucose 6-phosphate in the cytosol. ATP:beta-D-glucose 6-phosphotransferase (EC 2.7.1.1, 2.7.1.2), encoded by 148604_._4_._peg_._1665.
- beta-D-Glucose 6-phosphate <-> D-fructose-6-phosphate in the cytosol. beta-D-Glucose 6-phosphate ketol-isomerase (EC 5.3.1.9), encoded by 148604_._4_._peg_._335.
- D-glucose-6-phosphate <-> beta-D-Glucose 6-phosphate in the cytosol. alpha-D-Glucose 6-phosphate ketol-isomerase (EC 5.1.3.15, 5.3.1.9), encoded by 148604_._4_._peg_._335.
- 2-Phospho-D-glycerate <-> 3-Phosphoglycerate in the cytosol. 2-Phospho-D-glycerate 2,3-phosphomutase (EC 5.4.2.1, 5.4.2.11, 5.4.2.12), encoded by 148604_._4_._peg_._1321 or 148604_._4_._peg_._1514.
- NAD + Ethanol <-> NADH + H+ + Acetaldehyde in the cytosol. Ethanol:NAD+ oxidoreductase (EC 1.1.1.1, 1.1.1.71), encoded by (148604_._4_._peg_._1 or 148604_._4_._peg_._2093 or 148604_._4_._peg_._358) or (148604_._4_._peg_._1 or 148604_._4_._peg_._2093 or 148604_._4_._peg_._358).
- Glucose-1-phosphate <-> D-glucose-6-phosphate in the cytosol. alpha-D-Glucose 1-phosphate 1,6-phosphomutase (EC 5.4.2.2, 5.4.2.5), encoded by 148604_._4_._peg_._327 or 148604_._4_._peg_._628.